AGORA2 Klebsiella pneumoniae subsp pneumoniae ST512 K30BO: Butanoate metabolism
Organism: Klebsiella pneumoniae subsp pneumoniae ST512 K30BO
15 reactions and 22 genes.
Reactions are grouped by the subsystem they have in other AGORA2 strains.

- Acetoacetyl-CoA + Acetate ⇌ Acetoacetate + Acetyl-CoA in the cytoplasm. Acetyl-CoA:acetoacetyl-CoA transferase, reversible (EC 2.8.3.8), encoded by BN18_RS00460 and BN18_RS00460.
- (R)-3-hydroxybutyrate + NAD+ ⇌ Acetoacetate + H+ + NADH in the cytoplasm. (R)-3-Hydroxybutanoate:NAD+ oxidoreductase (EC 1.1.1.30), encoded by BN18_RS07930 or WP_002908202.1.
- (R)-Acetoin + CoA + NAD+ ⇌ Acetaldehyde + Acetyl-CoA + H+ + NADH in the cytoplasm. acetoin dehydrogenase complex (EC 2.3.1.190), encoded by BN18_RS06730 and BN18_RS06720 and BN18_RS06725 and unknown gene.
- Acetate + Butanoyl-CoA ⇌ Acetyl-CoA + Butyrate in the cytoplasm. Acetyl-CoA:butyrate-CoA transferase, reversible (EC 2.8.3.8), encoded by BN18_RS00460 and BN18_RS00460.
- (S)-2-Acetolactate + H+ → (R)-Acetoin + CO2 in the cytoplasm. acetolactate decarboxylase (EC 4.1.1.5), encoded by WP_002908205.1 or BN18_RS07920.
- R R 2 3 Butanediol + NAD+ ⇌ (R)-Acetoin + H+ + NADH in the cytoplasm. R R butanediol dehydrogenase (EC 1.1.1.4), encoded by BN18_RS12615.
- Glutaconoyl-CoA ⇌ crotonoyl-CoA(4-) + CO2 in the cytoplasm. Glutaconyl-1-CoA carboxy-lyase, encoded by WP_004159719.1.
- crotonoyl-CoA(4-) + H+ + NADH ⇌ Butanoyl-CoA + NAD+ in the cytoplasm. acyl-CoA dehydrogenase (butanoyl-CoA) (EC 1.3.8.1), encoded by BN18_RS06905.
- Butanoyl-CoA + FAD → crotonoyl-CoA(4-) + FADH2 in the cytoplasm. acyl-CoA dehydrogenase (butanoyl-CoA), encoded by WP_004151338.1 or BN18_RS18415.
- FAD + glutaryl-CoA(5-) + H+ → crotonoyl-CoA(4-) + CO2 + FADH2 in the cytoplasm. glutaryl-CoA dehydrogenase (EC 1.3.8.6), no gene assigned.
- D-Malate + NAD+ → CO2 + NADH + Pyruvate in the cytoplasm. malate decarboxylating oxidoreductase (decarboxylating) (EC 1.1.1.83), encoded by (BN18_RS23385 or BN18_RS00995) and (BN18_RS00995 or BN18_RS23385).
- Acetoacetyl-CoA + H+ + NADPH → (S)-3-hydroxybutanoyl-CoA(4-) + NADP+ in the cytoplasm. acetoacetyl-CoA reductase reversible, encoded by BN18_RS07940 or BN18_RS07940.
- (S)-3-hydroxybutanoyl-CoA(4-) ⇌ (R)-3-hydroxybutanoyl-CoA(4-) in the cytoplasm. (S)-3-Hydroxybutanoyl-coa[c] 3-epimerase (EC 5.1.2.3), encoded by BN18_RS11760 or BN18_RS08880 or BN18_RS08880 or BN18_RS11760.
- H2O + NAD+ + Succinic semialdehyde ⇌ 2 H+ + NADH + Succinate in the cytoplasm. succinate-semialdehyde dehydrogenase (NAD), reversible (EC 1.2.1.16, 1.2.1.24), encoded by BN18_RS17290 or BN18_RS20260 or WP_004146794.1.
- H2O + NADP+ + Succinic semialdehyde ⇌ 2 H+ + NADPH + Succinate in the cytoplasm. succinate-semialdehyde dehydrogenase (NADP), reversible (EC 1.2.1.16), encoded by BN18_RS06800.

Genes: BN18_RS11760, BN18_RS08880, BN18_RS00460, WP_002908205.1, BN18_RS07920, BN18_RS06905, WP_004151338.1, BN18_RS18415, BN18_RS06730, BN18_RS06720, BN18_RS06725, BN18_RS07930, WP_002908202.1, BN18_RS12615, WP_004159719.1, BN18_RS23385, BN18_RS00995, BN18_RS07940, BN18_RS17290, BN18_RS20260, WP_004146794.1, BN18_RS06800